Pathway: Microbial metabolism in diverse environments - Phocaeicola vulgatus
KEGG pathway bvu01120
Organism: Phocaeicola vulgatus (Prokaryotes > Bacteria > Bacteroidota > Phocaeicola)
The steps and any description are KEGG's general ones. This genome's genes are matched to them by orthology.
Class: Pathway map

## Pentose phosphate pathway (Pentose phosphate cycle) (module M00004, complete in this genome)
(1) beta-D-Glucose 6-phosphate <=> D-Glucono-1,5-lactone 6-phosphate. beta-D-Glucose 6-phosphate + NADP+ <=> D-Glucono-1,5-lactone 6-phosphate + NADPH + H+ (R02736, EC 1.1.1.363, 1.1.1.49). Catalysed by glucose-6-phosphate 1-dehydrogenase: BVU_2796. Alternatively: beta-D-Glucose 6-phosphate + NAD+ <=> D-Glucono-1,5-lactone 6-phosphate + NADH + H+ (R10907, EC 1.1.1.363). Catalysed by glucose-6-phosphate 1-dehydrogenase: BVU_2796.
(2) D-Glucono-1,5-lactone 6-phosphate <=> 6-Phospho-D-gluconate. D-Glucono-1,5-lactone 6-phosphate + H2O <=> 6-Phospho-D-gluconate (R02035, EC 3.1.1.31). Catalysed by 6-phosphogluconolactonase: BVU_2797; 6-phosphogluconolactonase: BVU_1704.
(3) 6-Phospho-D-gluconate <=> D-Ribulose 5-phosphate. 6-Phospho-D-gluconate + NADP+ <=> D-Ribulose 5-phosphate + CO2 + NADPH + H+ (R01528, EC 1.1.1.44). Catalysed by 6-phosphogluconate dehydrogenase: BVU_2795. Alternatively: 6-Phospho-D-gluconate + NAD+ <=> D-Ribulose 5-phosphate + CO2 + NADH + H+ (R10221, EC 1.1.1.343). Catalysed by 6-phosphogluconate dehydrogenase: BVU_2795.
(4) D-Ribulose 5-phosphate <=> D-Xylulose 5-phosphate (R01529, EC 5.1.3.1). Catalysed by ribulose-phosphate 3-epimerase: BVU_0050.
(5) From the product of step 3: D-Ribulose 5-phosphate <=> D-Ribose 5-phosphate. D-Ribose 5-phosphate <=> D-Ribulose 5-phosphate (R01056, EC 5.3.1.6). Catalysed by ribose 5-phosphate isomerase B: BVU_2317.
(6) D-Ribose 5-phosphate + D-Xylulose 5-phosphate <=> Sedoheptulose 7-phosphate + D-Glyceraldehyde 3-phosphate. Sedoheptulose 7-phosphate + D-Glyceraldehyde 3-phosphate <=> D-Ribose 5-phosphate + D-Xylulose 5-phosphate (R01641, EC 2.2.1.1). Catalysed by transketolase: BVU_0358, BVU_0359, BVU_2318.
(7) Sedoheptulose 7-phosphate + D-Glyceraldehyde 3-phosphate <=> D-Erythrose 4-phosphate + D-Fructose 6-phosphate (R08575, EC 2.2.1.2). Catalysed by transaldolase: BVU_3333.
(8) D-Erythrose 4-phosphate + D-Xylulose 5-phosphate <=> D-Fructose 6-phosphate + D-Glyceraldehyde 3-phosphate. D-Fructose 6-phosphate + D-Glyceraldehyde 3-phosphate <=> D-Erythrose 4-phosphate + D-Xylulose 5-phosphate (R01067, EC 2.2.1.1). Catalysed by transketolase: BVU_0358, BVU_0359, BVU_2318.
(9) D-Fructose 6-phosphate <=> alpha-D-Glucose 6-phosphate. alpha-D-Glucose 6-phosphate <=> D-Fructose 6-phosphate (R13199, EC 5.3.1.9). Catalysed by glucose-6-phosphate isomerase: BVU_4109.
(10) alpha-D-Glucose 6-phosphate <=> beta-D-Glucose 6-phosphate (R02739, EC 5.3.1.9). Catalysed by glucose-6-phosphate isomerase: BVU_4109.

## Galacturonate degradation, bacteria, galacturonate => pyruvate + glyceraldehyde-3P (module M00631, complete in this genome)
(1) D-Galacturonate <=> D-Tagaturonate (R01983, EC 5.3.1.12). Catalysed by glucuronate isomerase: BVU_3074.
(2) D-Tagaturonate <=> D-Altronate. D-Altronate + NAD+ <=> D-Tagaturonate + NADH + H+ (R02555, EC 1.1.1.58). Catalysed by tagaturonate reductase: BVU_3075.
(3) D-Altronate <=> 2-Dehydro-3-deoxy-D-gluconate. D-Altronate <=> 2-Dehydro-3-deoxy-D-gluconate + H2O (R01540, EC 4.2.1.7). Catalysed by altronate hydrolase: BVU_3053.
(4) 2-Dehydro-3-deoxy-D-gluconate <=> 2-Dehydro-3-deoxy-6-phospho-D-gluconate. ATP + 2-Dehydro-3-deoxy-D-gluconate <=> ADP + 2-Dehydro-3-deoxy-6-phospho-D-gluconate (R01541, EC 2.7.1.45). Catalysed by 2-dehydro-3-deoxygluconokinase: BVU_0990, BVU_2659, BVU_3055.
(5) 2-Dehydro-3-deoxy-6-phospho-D-gluconate <=> Pyruvate + D-Glyceraldehyde 3-phosphate. 2-Dehydro-3-deoxy-6-phospho-D-gluconate <=> D-Glyceraldehyde 3-phosphate + Pyruvate (R05605, EC 4.1.2.14). Catalysed by 2-dehydro-3-deoxyphosphogluconate aldolase / (4S)-4-hydroxy-2-oxoglutarate aldolase: BVU_3056.

## Phosphate acetyltransferase-acetate kinase pathway, acetyl-CoA => acetate (module M00579, complete in this genome)
(1) Acetyl-CoA <=> Acetyl phosphate. Acetyl-CoA + Orthophosphate <=> CoA + Acetyl phosphate (R00230, EC 2.3.1.8). Catalysed by phosphate acetyltransferase: BVU_0523.
(2) Acetyl phosphate <=> Acetate. ATP + Acetate <=> ADP + Acetyl phosphate (R00315, EC 2.7.2.1). Catalysed by acetate kinase: BVU_0524.

## CAM (Crassulacean acid metabolism), light (module M00169, complete in this genome)
(1) (S)-Malate <=> Pyruvate + CO2. (S)-Malate + NADP+ <=> Pyruvate + CO2 + NADPH + H+ (R00216, EC 1.1.1.40). Catalysed by malate dehydrogenase (oxaloacetate-decarboxylating)(NADP+): BVU_0245.
(2) Pyruvate <=> Phosphoenolpyruvate. ATP + Pyruvate + Orthophosphate <=> AMP + Phosphoenolpyruvate + Diphosphate (R00206, EC 2.7.9.1). Catalysed by pyruvate, orthophosphate dikinase: BVU_3358.

## Reductive citrate cycle (Arnon-Buchanan cycle) (module M00173, partly present)
(1) Acetyl-CoA <=> Pyruvate. 2 Reduced ferredoxin + Acetyl-CoA + CO2 + 2 H+ <=> 2 Oxidized ferredoxin + Pyruvate + CoA (R01196, EC 1.2.7.1, 1.2.7.11). Catalysed by 2-oxoglutarate/2-oxoacid ferredoxin oxidoreductase subunit alpha: BVU_0979, BVU_0986, BVU_2313; 2-oxoglutarate/2-oxoacid ferredoxin oxidoreductase subunit beta: BVU_0978, BVU_0985, BVU_2311; pyruvate-ferredoxin/flavodoxin oxidoreductase: BVU_3787. Alternatively: Pyruvate + CoA + Oxidized flavodoxin <=> Acetyl-CoA + CO2 + Reduced flavodoxin (R10866, EC 1.2.8.1). Catalysed by pyruvate-ferredoxin/flavodoxin oxidoreductase: BVU_3787.
(2) Pyruvate <=> Phosphoenolpyruvate. Reaction R00206 (BVU_3358), as in step 2 of module M00169.
(3) Phosphoenolpyruvate <=> Oxaloacetate. Reaction R00345. No gene is listed for this step.
Alternative to steps 2-3: Pyruvate <=> Oxaloacetate. ATP + Pyruvate + HCO3- <=> ADP + Orthophosphate + Oxaloacetate (R00344, EC 6.4.1.1). Catalysed by pyruvate carboxylase subunit B: BVU_1975, BVU_3346.
(4) Oxaloacetate <=> (S)-Malate. (S)-Malate + NAD+ <=> Oxaloacetate + NADH + H+ (R00342, EC 1.1.1.37). Catalysed by malate dehydrogenase: BVU_0256, BVU_0462.
(5) (S)-Malate <=> Fumarate. (S)-Malate <=> Fumarate + H2O (R01082, EC 4.2.1.2). Catalysed by fumarate hydratase, class I: BVU_1859.
(6) Fumarate <=> Succinate. Quinone + Succinate <=> Hydroquinone + Fumarate (R02164, EC 1.3.5.1). Catalysed by succinate dehydrogenase flavoprotein subunit: BVU_1240; succinate dehydrogenase iron-sulfur subunit: BVU_1241; succinate dehydrogenase cytochrome b subunit: BVU_1239.
(7) Succinate <=> Succinyl-CoA. Reaction R00405. No gene is listed for this step.
(8) Succinyl-CoA <=> 2-Oxoglutarate. 2 Reduced ferredoxin + Succinyl-CoA + CO2 + 2 H+ <=> 2 Oxidized ferredoxin + 2-Oxoglutarate + CoA (R01197, EC 1.2.7.11, 1.2.7.3). Catalysed by 2-oxoglutarate/2-oxoacid ferredoxin oxidoreductase subunit alpha: BVU_0979, BVU_0986, BVU_2313; 2-oxoglutarate/2-oxoacid ferredoxin oxidoreductase subunit beta: BVU_0978, BVU_0985, BVU_2311; 2-oxoglutarate ferredoxin oxidoreductase subunit delta: BVU_2314; 2-oxoglutarate ferredoxin oxidoreductase subunit gamma: BVU_2310.
(9) 2-Oxoglutarate <=> Isocitrate. Isocitrate + NADP+ <=> 2-Oxoglutarate + CO2 + NADPH + H+ (R00267, EC 1.1.1.42). Catalysed by isocitrate dehydrogenase: BVU_1960.
(10) Isocitrate <=> cis-Aconitate. Isocitrate <=> cis-Aconitate + H2O (R01900, EC 4.2.1.3). Catalysed by aconitate hydratase A / 2-methylisocitrate dehydratase: BVU_1959.
(11) cis-Aconitate <=> Citrate. Citrate <=> cis-Aconitate + H2O (R01325, EC 4.2.1.3). Catalysed by aconitate hydratase A / 2-methylisocitrate dehydratase: BVU_1959.
(12) Citrate <=> (3S)-Citryl-CoA. Reaction R01322. No gene is listed for this step.
(13) (3S)-Citryl-CoA <=> Oxaloacetate + Acetyl-CoA. Reaction R00354. No gene is listed for this step.

## Reductive pentose phosphate cycle (Calvin cycle) (module M00165, partly present)
(1) CO2 + D-Ribulose 1,5-bisphosphate <=> 3-Phospho-D-glycerate. Reaction R00024. No gene is listed for this step.
(2) 3-Phospho-D-glycerate <=> 3-Phospho-D-glyceroyl phosphate. ATP + 3-Phospho-D-glycerate <=> ADP + 3-Phospho-D-glyceroyl phosphate (R01512, EC 2.7.2.3). Catalysed by phosphoglycerate kinase: BVU_2206.
(3) 3-Phospho-D-glyceroyl phosphate <=> D-Glyceraldehyde 3-phosphate. D-Glyceraldehyde 3-phosphate + Orthophosphate + NAD+ <=> 3-Phospho-D-glyceroyl phosphate + NADH + H+ (R01061, EC 1.2.1.12). Catalysed by glyceraldehyde 3-phosphate dehydrogenase (phosphorylating): BVU_3585.
(4) D-Glyceraldehyde 3-phosphate <=> Glycerone phosphate (R01015, EC 5.3.1.1). Catalysed by triosephosphate isomerase (TIM): BVU_0466.
(5) D-Glyceraldehyde 3-phosphate + Glycerone phosphate <=> D-Fructose 1,6-bisphosphate. D-Fructose 1,6-bisphosphate <=> Glycerone phosphate + D-Glyceraldehyde 3-phosphate (R01068, EC 4.1.2.13). Catalysed by fructose-bisphosphate aldolase, class II: BVU_1671; fructose-bisphosphate aldolase, class I: BVU_1894, BVU_3516.
(6) D-Fructose 1,6-bisphosphate <=> D-Fructose 6-phosphate. D-Fructose 1,6-bisphosphate + H2O <=> D-Fructose 6-phosphate + Orthophosphate (R00762, EC 3.1.3.11). Catalysed by fructose-1,6-bisphosphatase III: BVU_2901.
(7) D-Fructose 6-phosphate + D-Glyceraldehyde 3-phosphate <=> D-Erythrose 4-phosphate + D-Xylulose 5-phosphate. Reaction R01067 (BVU_0358, BVU_0359, BVU_2318), as in step 8 of module M00004.
(8) D-Erythrose 4-phosphate + Glycerone phosphate <=> Sedoheptulose 1,7-bisphosphate. Sedoheptulose 1,7-bisphosphate <=> Glycerone phosphate + D-Erythrose 4-phosphate (R01829, EC 4.1.2.13). Catalysed by fructose-bisphosphate aldolase, class II: BVU_1671; fructose-bisphosphate aldolase, class I: BVU_1894, BVU_3516.
(9) From the product of step 7: D-Erythrose 4-phosphate + D-Fructose 6-phosphate <=> Sedoheptulose 7-phosphate + D-Glyceraldehyde 3-phosphate. Reaction R08575 (BVU_3333), as in step 7 of module M00004.
(10) From the product of step 8: Sedoheptulose 1,7-bisphosphate <=> Sedoheptulose 7-phosphate. Reaction R01845. No gene is listed for this step.
(11) Sedoheptulose 7-phosphate + D-Glyceraldehyde 3-phosphate <=> D-Ribose 5-phosphate + D-Xylulose 5-phosphate. Reaction R01641 (BVU_0358, BVU_0359, BVU_2318), as in step 6 of module M00004.
(12) D-Ribose 5-phosphate <=> D-Ribulose 5-phosphate. Reaction R01056 (BVU_2317), as in step 5 of module M00004.
(13) From the product of step 11: D-Xylulose 5-phosphate <=> D-Ribulose 5-phosphate. Reaction R01529 (BVU_0050), as in step 4 of module M00004.
(14) D-Ribulose 5-phosphate <=> D-Ribulose 1,5-bisphosphate. Reaction R01523. No gene is listed for this step.

## Further reactions
Acetyl-CoA <=> Malonyl-CoA. ATP + Acetyl-CoA + HCO3- <=> ADP + Orthophosphate + Malonyl-CoA (R00742, EC 6.4.1.2). Catalysed by acetyl-CoA carboxylase, biotin carboxylase subunit: BVU_1463, BVU_3104.
Propanoyl-CoA <=> (S)-Methylmalonyl-CoA. ATP + Propanoyl-CoA + HCO3- <=> ADP + Orthophosphate + (S)-Methylmalonyl-CoA (R01859, EC 6.4.1.3). Catalysed by propionyl-CoA carboxylase beta subunit: BVU_1465, BVU_3102.
(S)-Methylmalonyl-CoA <=> (R)-Methylmalonyl-CoA. (R)-Methylmalonyl-CoA <=> (S)-Methylmalonyl-CoA (R02765, EC 5.1.99.1). Catalysed by methylmalonyl-CoA/ethylmalonyl-CoA epimerase: BVU_2492.
(R)-Methylmalonyl-CoA <=> Succinyl-CoA (R00833, EC 5.4.99.2). Catalysed by methylmalonyl-CoA mutase: BVU_0309, BVU_0310.
4-Hydroxy-2-oxopentanoate <=> Pyruvate + Acetaldehyde. Acetaldehyde + Pyruvate <=> 4-Hydroxy-2-oxopentanoate (R00750, EC 4.1.3.39). Catalysed by 4-hydroxy 2-oxovalerate aldolase: BVU_2661, BVU_4036.
(2S)-Ethylmalonyl-CoA <=> (2R)-Ethylmalonyl-CoA (R09979, EC 5.1.99.1). Catalysed by methylmalonyl-CoA/ethylmalonyl-CoA epimerase: BVU_2492.
Oxaloacetate + Acetyl-CoA <=> Citrate. Citrate + CoA <=> Acetyl-CoA + H2O + Oxaloacetate (R00351, EC 2.3.3.5). Catalysed by 2-methylcitrate synthase: BVU_1961.
Isocitrate <=> Oxalosuccinate. Isocitrate + NADP+ <=> Oxalosuccinate + NADPH + H+ (R01899, EC 1.1.1.42). Catalysed by isocitrate dehydrogenase: BVU_1960.
Oxalosuccinate <=> 2-Oxoglutarate. Oxalosuccinate <=> 2-Oxoglutarate + CO2 (R00268, EC 1.1.1.42). Catalysed by isocitrate dehydrogenase: BVU_1960.
2-Oxoglutarate <=> L-Glutamate. L-Glutamate + NADP+ + H2O <=> 2-Oxoglutarate + Ammonia + NADPH + H+ (R00248, EC 1.4.1.13, 1.4.1.4). Catalysed by glutamate dehydrogenase (NADP+): BVU_0246, BVU_0251; glutamate synthase (NADPH) large chain: BVU_4007; glutamate synthase (NADPH) small chain: BVU_3640, BVU_4008.
Glycine <=> L-Serine. 5,10-Methylenetetrahydrofolate + Glycine + H2O <=> Tetrahydrofolate + L-Serine (R00945, EC 2.1.2.1). Catalysed by glycine hydroxymethyltransferase: BVU_3341.
Hydroxypyruvate <=> D-Glycerate. D-Glycerate + NAD+ <=> Hydroxypyruvate + NADH + H+ (R01388, EC 1.1.1.29). Catalysed by glycerate dehydrogenase: BVU_3910.
D-Glycerate <=> 2-Phospho-D-glycerate. D-Glycerate + ATP <=> 2-Phospho-D-glycerate + ADP (R08572, EC 2.7.1.165). Catalysed by glycerate 2-kinase: BVU_1607.
2-Phospho-D-glycerate <=> Phosphoenolpyruvate. 2-Phospho-D-glycerate <=> Phosphoenolpyruvate + H2O (R00658, EC 4.2.1.11). Catalysed by enolase 1/2/3: BVU_2641.
Phenylacetic acid <=> Phenylacetyl-CoA. ATP + Phenylacetic acid + CoA <=> AMP + Diphosphate + Phenylacetyl-CoA (R02539, EC 6.2.1.30). Catalysed by phenylacetate-CoA ligase: BVU_1033, BVU_2276.
Acetate <=> Acetyl-CoA. ATP + Acetate + CoA <=> AMP + Diphosphate + Acetyl-CoA (R00235, EC 6.2.1.1). Catalysed by acetyl-CoA synthetase: BVU_0574.
Formate + Tetrahydrofolate <=> 10-Formyltetrahydrofolate. Tetrahydrofolate + Formate + ATP <=> ADP + Orthophosphate + 10-Formyltetrahydrofolate (R00943, EC 6.3.4.3). Catalysed by formate--tetrahydrofolate ligase: BVU_3016.
10-Formyltetrahydrofolate <=> 5,10-Methenyltetrahydrofolate. 5,10-Methenyltetrahydrofolate + H2O <=> 10-Formyltetrahydrofolate + H+ (R01655, EC 3.5.4.9). Catalysed by methylenetetrahydrofolate dehydrogenase (NADP+) / methenyltetrahydrofolate cyclohydrolase: BVU_2215.
5,10-Methenyltetrahydrofolate <=> 5,10-Methylenetetrahydrofolate. 5,10-Methylenetetrahydrofolate + NADP+ <=> 5,10-Methenyltetrahydrofolate + NADPH (R01220, EC 1.5.1.5). Catalysed by methylenetetrahydrofolate dehydrogenase (NADP+) / methenyltetrahydrofolate cyclohydrolase: BVU_2215.
5,10-Methylenetetrahydrofolate <=> 5-Methyltetrahydrofolate. 5-Methyltetrahydrofolate + NAD+ <=> 5,10-Methylenetetrahydrofolate + NADH + H+ (R07168, EC 1.5.1.54). Catalysed by methylenetetrahydrofolate reductase (NADH): BVU_1830, BVU_3096.
(2R)-3-Sulfolactate <=> 3-Sulfopyruvate. (2R)-3-Sulfolactate + NAD+ <=> 3-Sulfopyruvate + NADH + H+ (R07136, EC 1.1.1.37). Catalysed by malate dehydrogenase: BVU_0256, BVU_0462.
L-Aspartate <=> 4-Phospho-L-aspartate. ATP + L-Aspartate <=> ADP + 4-Phospho-L-aspartate (R00480, EC 2.7.2.4). Catalysed by aspartate kinase: BVU_3260, BVU_3856; bifunctional aspartokinase / homoserine dehydrogenase 1: BVU_2050.
4-Phospho-L-aspartate <=> L-Aspartate 4-semialdehyde. L-Aspartate 4-semialdehyde + Orthophosphate + NADP+ <=> 4-Phospho-L-aspartate + NADPH + H+ (R02291, EC 1.2.1.11). Catalysed by aspartate-semialdehyde dehydrogenase: BVU_0205.
L-Ribulose 5-phosphate <=> D-Xylulose 5-phosphate (R05850, EC 5.1.3.4). Catalysed by L-ribulose-5-phosphate 4-epimerase: BVU_2321.
D-Fructose 6-phosphate <=> D-Fructose 1,6-bisphosphate. ATP + D-Fructose 6-phosphate <=> ADP + D-Fructose 1,6-bisphosphate (R00756, EC 2.7.1.11). Catalysed by 6-phosphofructokinase 1: BVU_1935, BVU_1971, BVU_3512; ATP-dependent phosphofructokinase / diphosphate-dependent phosphofructokinase: BVU_1040.
Oxaloacetate <=> Phosphoenolpyruvate. ATP + Oxaloacetate <=> ADP + Phosphoenolpyruvate + CO2 (R00341, EC 4.1.1.49). Catalysed by phosphoenolpyruvate carboxykinase (ATP): BVU_0976, BVU_0983.
Sulfate <=> Adenylyl sulfate. ATP + Sulfate <=> Diphosphate + Adenylyl sulfate (R00529, EC 2.7.7.4). Catalysed by sulfate adenylyltransferase subunit 1: BVU_0416; sulfate adenylyltransferase subunit 2: BVU_0417.
Adenylyl sulfate <=> 3'-Phosphoadenylyl sulfate. ATP + Adenylyl sulfate <=> ADP + 3'-Phosphoadenylyl sulfate (R00509, EC 2.7.1.25). Catalysed by adenylylsulfate kinase: BVU_0418.
(Z)-But-2-ene-1,2,3-tricarboxylate <=> (2S,3R)-3-Hydroxybutane-1,2,3-tricarboxylate. (2S,3R)-3-Hydroxybutane-1,2,3-tricarboxylate <=> (Z)-But-2-ene-1,2,3-tricarboxylate + H2O (R04425, EC 4.2.1.99). Catalysed by aconitate hydratase A / 2-methylisocitrate dehydratase: BVU_1959.
Ethylene glycol <=> Glycolaldehyde. Ethylene glycol + NAD+ <=> Glycolaldehyde + NADH + H+ (R01781, EC 1.1.1.77). Catalysed by lactaldehyde reductase: BVU_1251.
Glycolaldehyde <=> Glycolate. Glycolaldehyde + NAD+ + H2O <=> Glycolate + NADH + H+ (R01333, EC 1.2.1.21). Catalysed by lactaldehyde dehydrogenase / glycolaldehyde dehydrogenase: BVU_1789.
Glycolate <=> Glyoxylate. Glycolate + NAD+ <=> Glyoxylate + NADH + H+ (R00717, EC 1.1.1.29). Catalysed by glycerate dehydrogenase: BVU_3910.
Pyruvate <=> Phosphoenolpyruvate. ATP + Pyruvate <=> ADP + Phosphoenolpyruvate (R00200, EC 2.7.1.40). Catalysed by pyruvate kinase: BVU_0876.
Phosphonoacetaldehyde <=> Acetaldehyde. Phosphonoacetaldehyde + H2O <=> Acetaldehyde + Orthophosphate (R00747, EC 3.11.1.1). Catalysed by phosphonoacetaldehyde hydrolase: BVU_3007.
Pyruvate <=> Acetyl-CoA. Pyruvate + CoA + NAD+ <=> Acetyl-CoA + CO2 + NADH + H+ (R00209, EC 1.2.1.104). Catalysed by dihydrolipoyl dehydrogenase: BVU_1109.
Pyruvate <=> Acetyl-CoA. Acetyl-CoA + Formate <=> CoA + Pyruvate (R00212, EC 2.3.1.54). Catalysed by formate C-acetyltransferase: BVU_2880.
L-Glutamate <=> L-Glutamine. 2 L-Glutamate + NADP+ <=> L-Glutamine + 2-Oxoglutarate + NADPH + H+ (R00114, EC 1.4.1.13). Catalysed by glutamate synthase (NADPH) large chain: BVU_4007; glutamate synthase (NADPH) small chain: BVU_3640, BVU_4008.
2-Oxoglutarate <=> Succinyl-CoA. 2-Oxoglutarate + CoA + NAD+ <=> Succinyl-CoA + CO2 + NADH + H+ (R08549, EC 1.2.1.105). Catalysed by dihydrolipoyl dehydrogenase: BVU_1109.
L-Glutamate <=> 4-Aminobutanoate. L-Glutamate <=> 4-Aminobutanoate + CO2 (R00261, EC 4.1.1.15). Catalysed by glutamate decarboxylase: BVU_3895.
L-Glutamate <=> L-Glutamyl-tRNA(Glu). tRNA(Glu) + L-Glutamate + ATP <=> L-Glutamyl-tRNA(Glu) + Diphosphate + AMP (R05578, EC 6.1.1.17). Catalysed by glutamyl-tRNA synthetase: BVU_1475.
Hydroxymethylbilane <=> Uroporphyrinogen III. Hydroxymethylbilane <=> Uroporphyrinogen III + H2O (R03165, EC 4.2.1.75). Catalysed by uroporphyrinogen-III synthase: BVU_1187.
3-Phospho-D-glycerate <=> 3-Phosphonooxypyruvate. 3-Phospho-D-glycerate + NAD+ <=> 3-Phosphonooxypyruvate + NADH + H+ (R01513, EC 1.1.1.95). Catalysed by D-3-phosphoglycerate dehydrogenase / 2-oxoglutarate reductase: BVU_3242.
Glycerone phosphate <=> Methylglyoxal. Glycerone phosphate <=> Methylglyoxal + Orthophosphate (R01016, EC 4.2.3.3). Catalysed by methylglyoxal synthase: BVU_3508.
D-Fructose 6-phosphate <=> D-Fructose 1,6-bisphosphate. Diphosphate + D-Fructose 6-phosphate <=> Orthophosphate + D-Fructose 1,6-bisphosphate (R00764, EC 2.7.1.90). Catalysed by diphosphate-dependent phosphofructokinase: BVU_2286; ATP-dependent phosphofructokinase / diphosphate-dependent phosphofructokinase: BVU_1040.
D-Ribose 5-phosphate <=> 5-Phospho-alpha-D-ribose 1-diphosphate. ATP + D-Ribose 5-phosphate <=> AMP + 5-Phospho-alpha-D-ribose 1-diphosphate (R01049, EC 2.7.6.1). Catalysed by ribose-phosphate pyrophosphokinase: BVU_3551.
Glutaconyl-1-CoA <=> Crotonoyl-CoA. Glutaconyl-1-CoA <=> Crotonoyl-CoA + CO2 (R03028, EC 1.3.8.6, 7.2.4.5). Catalysed by carboxybiotin decarboxylase: BVU_1976, BVU_2488; glutaconyl-CoA/methylmalonyl-CoA decarboxylase subunit gamma: BVU_2489.
L-Serine <=> O-Acetyl-L-serine. L-Serine + Acetyl-CoA <=> O-Acetyl-L-serine + CoA (R00586, EC 2.3.1.30). Catalysed by serine O-acetyltransferase: BVU_0689, BVU_1092, BVU_1545.
Hydrogen sulfide + O-Acetyl-L-serine <=> Acetate + L-Cysteine. O-Acetyl-L-serine + Hydrogen sulfide <=> L-Cysteine + Acetate (R00897, EC 2.5.1.47). Catalysed by cysteine synthase: BVU_0402.
L-Serine <=> 5,10-Methylenetetrahydromethanopterin. L-Serine + 5,6,7,8-Tetrahydromethanopterin <=> 5,10-Methylenetetrahydromethanopterin + Glycine + H2O (R09099, EC 2.1.2.1). Catalysed by glycine hydroxymethyltransferase: BVU_3341.
2-Phospho-D-glycerate <=> 3-Phospho-D-glycerate (R01518, EC 5.4.2.11, 5.4.2.12). Catalysed by 2,3-bisphosphoglycerate-dependent phosphoglycerate mutase: BVU_1895, BVU_3515; 2,3-bisphosphoglycerate-independent phosphoglycerate mutase: BVU_1375; 2,3-bisphosphoglycerate-independent phosphoglycerate mutase: BVU_2051.
alpha-D-Glucose 6-phosphate <=> beta-D-Fructose 6-phosphate (R02740, EC 5.3.1.9). Catalysed by glucose-6-phosphate isomerase: BVU_4109.
L-Aspartate 4-semialdehyde <=> (2S,4S)-4-Hydroxy-2,3,4,5-tetrahydrodipicolinate. L-Aspartate 4-semialdehyde + Pyruvate <=> (2S,4S)-4-Hydroxy-2,3,4,5-tetrahydrodipicolinate + H2O (R10147, EC 4.3.3.7). Catalysed by 4-hydroxy-tetrahydrodipicolinate synthase: BVU_3305.
Ammonia <=> L-Glutamine. ATP + L-Glutamate + Ammonia <=> ADP + Orthophosphate + L-Glutamine (R00253, EC 6.3.1.2). Catalysed by glutamine synthetase: BVU_3530, BVU_3579, BVU_4001.
3'-Phosphoadenylyl sulfate <=> Adenylyl sulfate. 3'-Phosphoadenylyl sulfate + H2O <=> Adenylyl sulfate + Orthophosphate (R00508, EC 3.1.3.7). Catalysed by 3'(2'), 5'-bisphosphate nucleotidase: BVU_0420; bifunctional oligoribonuclease and PAP phosphatase NrnA: BVU_0048.
UDP-glucose <=> UDP-glucuronate. UDP-glucose + H2O + 2 NAD+ <=> UDP-glucuronate + 2 NADH + 2 H+ (R00286, EC 1.1.1.22). Catalysed by UDPglucose 6-dehydrogenase: BVU_3154.
O-Phospho-L-serine <=> L-Serine. O-Phospho-L-serine + H2O <=> L-Serine + Orthophosphate (R00582, EC 3.1.3.3). Catalysed by phosphoserine phosphatase: BVU_3158.
(R)-Lactate <=> Pyruvate. (R)-Lactate + NAD+ <=> Pyruvate + NADH + H+ (R00704, EC 1.1.1.28). Catalysed by D-lactate dehydrogenase: BVU_2499.
Ethanol <=> Acetaldehyde. Ethanol + NAD+ <=> Acetaldehyde + NADH + H+ (R00754, EC 1.1.1.1). Catalysed by alcohol dehydrogenase: BVU_0760.
D-Fructose 1-phosphate <=> Glycerone phosphate. D-Fructose 1-phosphate <=> Glycerone phosphate + D-Glyceraldehyde (R02568, EC 4.1.2.13). Catalysed by fructose-bisphosphate aldolase, class II: BVU_1671; fructose-bisphosphate aldolase, class I: BVU_1894, BVU_3516.
D-Glucose 1-phosphate <=> alpha-D-Glucose. D-Glucose 1-phosphate + H2O <=> alpha-D-Glucose + Orthophosphate (R00947, EC 3.1.3.10). Catalysed by glucose-1-phosphatase: BVU_1301.
alpha-D-Glucose <=> beta-D-Glucose (R01602, EC 5.1.3.3). Catalysed by aldose 1-epimerase: BVU_0743, BVU_2225, BVU_2324, BVU_2327.
beta-D-Glucose <=> beta-D-Glucose 6-phosphate. ATP + beta-D-Glucose <=> ADP + beta-D-Glucose 6-phosphate (R01600, EC 2.7.1.2). Catalysed by glucokinase: BVU_0191.
alpha-D-Glucose <=> alpha-D-Glucose 6-phosphate. ATP + alpha-D-Glucose <=> ADP + alpha-D-Glucose 6-phosphate (R01786, EC 2.7.1.2). Catalysed by glucokinase: BVU_0191.
D-Glucose 1-phosphate <=> alpha-D-Glucose 6-phosphate (R00959, EC 5.4.2.2). Catalysed by phosphoglucomutase: BVU_3804.
D-Glucuronate <=> D-Fructuronate (R01482, EC 5.3.1.12). Catalysed by glucuronate isomerase: BVU_3074.
O-Phospho-L-homoserine <=> L-Threonine. O-Phospho-L-homoserine + H2O <=> L-Threonine + Orthophosphate (R01466, EC 4.2.3.1). Catalysed by threonine synthase: BVU_2052.
L-Threonine <=> Glycine. L-Threonine <=> Glycine + Acetaldehyde (R00751, EC 4.1.2.48). Catalysed by threonine aldolase: BVU_1700.
L-Homoserine <=> L-Aspartate 4-semialdehyde. L-Homoserine + NAD+ <=> L-Aspartate 4-semialdehyde + NADH + H+ (R01773, EC 1.1.1.3). Catalysed by bifunctional aspartokinase / homoserine dehydrogenase 1: BVU_2050.
L-Homoserine <=> L-Aspartate 4-semialdehyde. L-Homoserine + NADP+ <=> L-Aspartate 4-semialdehyde + NADPH + H+ (R01775, EC 1.1.1.3). Catalysed by bifunctional aspartokinase / homoserine dehydrogenase 1: BVU_2050.
L-Homoserine <=> O-Succinyl-L-homoserine. Succinyl-CoA + L-Homoserine <=> CoA + O-Succinyl-L-homoserine (R01777, EC 2.3.1.46). Catalysed by homoserine O-succinyltransferase/O-acetyltransferase: BVU_2042.
Pectin <=> Pectate. Pectin + n H2O <=> n Methanol + Pectate (R02362, EC 3.1.1.11). Catalysed by pectinesterase: BVU_1798, BVU_1803, BVU_1815.
4-(4-Deoxy-alpha-D-gluc-4-enuronosyl)-D-galacturonate <=> 5-Dehydro-4-deoxy-D-glucuronate. 4-(4-Deoxy-alpha-D-gluc-4-enuronosyl)-D-galacturonate <=> 2 5-Dehydro-4-deoxy-D-glucuronate (R04382, EC 4.2.2.6). Catalysed by oligogalacturonide lyase: BVU_0165.
L-Rhamnose <=> L-Rhamnulose (R02437, EC 5.3.1.14). Catalysed by L-rhamnose isomerase: BVU_0596.
L-Rhamnulose <=> L-Rhamnulose 1-phosphate. ATP + L-Rhamnulose <=> ADP + L-Rhamnulose 1-phosphate (R03014, EC 2.7.1.5). Catalysed by rhamnulokinase: BVU_0595.
L-Rhamnulose 1-phosphate <=> (S)-Lactaldehyde + Glycerone phosphate. L-Rhamnulose 1-phosphate <=> Glycerone phosphate + (S)-Lactaldehyde (R02263, EC 4.1.2.19). Catalysed by rhamnulose-1-phosphate aldolase: BVU_0598.
(S)-Lactaldehyde <=> (S)-Lactate. (S)-Lactaldehyde + NAD+ + H2O <=> (S)-Lactate + NADH + H+ (R01446, EC 1.2.1.22). Catalysed by lactaldehyde dehydrogenase / glycolaldehyde dehydrogenase: BVU_1789.
LL-2,6-Diaminoheptanedioate <=> meso-2,6-Diaminoheptanedioate (R02735, EC 5.1.1.7). Catalysed by diaminopimelate epimerase: BVU_4006.
meso-2,6-Diaminoheptanedioate <=> L-Lysine. meso-2,6-Diaminoheptanedioate <=> L-Lysine + CO2 (R00451, EC 4.1.1.20). Catalysed by diaminopimelate decarboxylase: BVU_3857, BVU_4042.
L-Fucose <=> L-Fuculose (R03163, EC 5.3.1.25, 5.3.1.3). Catalysed by L-fucose/D-arabinose isomerase: BVU_1373.
2-Carboxy-2,5-dihydro-5-oxofuran-2-acetate <=> 2-Oxo-2,3-dihydrofuran-5-acetate. 2-Carboxy-2,5-dihydro-5-oxofuran-2-acetate <=> 2-Oxo-2,3-dihydrofuran-5-acetate + CO2 (R03470, EC 4.1.1.44). Catalysed by 4-carboxymuconolactone decarboxylase: BVU_2208.
D-Allose 6-phosphate <=> D-Allulose 6-phosphate (R09030, EC 5.3.1.6). Catalysed by ribose 5-phosphate isomerase B: BVU_2317.
2-Aminoethylphosphonate <=> Phosphonoacetaldehyde. 2-Aminoethylphosphonate + Pyruvate <=> Phosphonoacetaldehyde + L-Alanine (R04152, EC 2.6.1.37). Catalysed by 2-aminoethylphosphonate-pyruvate transaminase: BVU_3006.
O-Phospho-L-serine <=> 3-Phosphonooxypyruvate. O-Phospho-L-serine + 2-Oxoglutarate <=> 3-Phosphonooxypyruvate + L-Glutamate (R04173, EC 2.6.1.52). Catalysed by phosphoserine aminotransferase: BVU_3241.
2,3,4,5-Tetrahydrodipicolinate <=> (2S,4S)-4-Hydroxy-2,3,4,5-tetrahydrodipicolinate. 2,3,4,5-Tetrahydrodipicolinate + NAD+ + H2O <=> (2S,4S)-4-Hydroxy-2,3,4,5-tetrahydrodipicolinate + NADH + H+ (R04198, EC 1.17.1.8). Catalysed by 4-hydroxy-tetrahydrodipicolinate reductase: BVU_1257.
2,3,4,5-Tetrahydrodipicolinate <=> (2S,4S)-4-Hydroxy-2,3,4,5-tetrahydrodipicolinate. 2,3,4,5-Tetrahydrodipicolinate + NADP+ + H2O <=> (2S,4S)-4-Hydroxy-2,3,4,5-tetrahydrodipicolinate + NADPH + H+ (R04199, EC 1.17.1.8). Catalysed by 4-hydroxy-tetrahydrodipicolinate reductase: BVU_1257.
N-Succinyl-LL-2,6-diaminoheptanedioate <=> N-Succinyl-2-L-amino-6-oxoheptanedioate. N-Succinyl-LL-2,6-diaminoheptanedioate + 2-Oxoglutarate <=> N-Succinyl-2-L-amino-6-oxoheptanedioate + L-Glutamate (R04475, EC 2.6.1.17). Catalysed by acetylornithine/N-succinyldiaminopimelate aminotransferase: BVU_0590.
trans-3-Chloro-2-propene-1-ol <=> trans-3-Chloroallyl aldehyde. trans-3-Chloro-2-propene-1-ol + NAD+ <=> trans-3-Chloroallyl aldehyde + NADH + H+ (R05233, EC 1.1.1.1). Catalysed by alcohol dehydrogenase: BVU_0760.
cis-3-Chloro-2-propene-1-ol <=> cis-3-Chloroallyl aldehyde. cis-3-Chloro-2-propene-1-ol + NAD+ <=> cis-3-Chloroallyl aldehyde + NADH + H+ (R05234, EC 1.1.1.1). Catalysed by alcohol dehydrogenase: BVU_0760.
D-Mannonate <=> 2-Dehydro-3-deoxy-D-gluconate. D-Mannonate <=> 2-Dehydro-3-deoxy-D-gluconate + H2O (R05606, EC 4.2.1.8). Catalysed by mannonate dehydratase: BVU_1262, BVU_2173, BVU_3035.
1-Hydroxymethylnaphthalene <=> 1-Naphthaldehyde. 1-Hydroxymethylnaphthalene + NAD+ <=> 1-Naphthaldehyde + NADH + H+ (R06917, EC 1.1.1.1). Catalysed by alcohol dehydrogenase: BVU_0760.
(2-Naphthyl)methanol <=> 2-Naphthaldehyde. (2-Naphthyl)methanol + NAD+ <=> 2-Naphthaldehyde + NADH + H+ (R06927, EC 1.1.1.1). Catalysed by alcohol dehydrogenase: BVU_0760.

## Other genes on the map
BVU_1107: 4-deoxy-L-threo-5-hexosulose-uronate ketol-isomerase [K01815; EC 5.3.1.17]
BVU_1795: 4-deoxy-L-threo-5-hexosulose-uronate ketol-isomerase [K01815; EC 5.3.1.17]
BVU_1812: putative pectin degradation protein [K26933; EC 4.2.99.25]
BVU_0190: conserved hypothetical protein [K29028; EC 5.1.3.29]
BVU_0214: conserved hypothetical protein [K29028; EC 5.1.3.29]

## Modules complete in this genome
Pentose phosphate pathway (Pentose phosphate cycle) (M00004)
Pentose phosphate pathway, oxidative phase, glucose-6P => ribulose-5P (M00006)
Pentose phosphate pathway, non-oxidative phase, fructose-6P => ribose-5P (M00007)
Galacturonate degradation, bacteria, galacturonate => pyruvate + glyceraldehyde-3P (M00631)
Phosphate acetyltransferase-acetate kinase pathway, acetyl-CoA => acetate (M00579)
CAM (Crassulacean acid metabolism), light (M00169)
